unknown_taxon_SEED_model (opencobra/COBRA.papers), a genome-scale metabolic model of Achromobacter insuavis: subsystems with one or two reactions
The model file names no subsystems; reactions are grouped by the subsystem or pathway that their identifiers have in BiGG, VMH, KEGG or MetaCyc, so a group may be only a fragment of its pathway.

Biosynthesis of siderophore group nonribosomal peptides
1. Isochorismate pyruvate-hydrolase (rxn02177_c0), EC 3.3.2.1
   H2O + Isochorismate → Pyruvate + 2,3-Dihydroxy-2,3-dihydrobenzoate  (cytosol_0)
   Genes: Achromobacter_insuavis_AXX_A__.RAST.CDS.2729 or Achromobacter_insuavis_AXX_A__.RAST.CDS.4644 or Achromobacter_insuavis_AXX_A__.RAST.CDS.6163 or Achromobacter_insuavis_AXX_A__.RAST.CDS.3169 or Achromobacter_insuavis_AXX_A__.RAST.CDS.4840

glycerol-3-phosphate to cytochrome bo oxidase electron transfer
1. sn glycerol 3 phosphate ubiquinone 8 oxidoreductase (rxn08556_c0), EC 1.1.5.3, 1.1.99.5
   Glycerol-3-phosphate + Ubiquinone-8 → Glycerone-phosphate + Ubiquinol-8  (cytosol_0)
   Genes: Achromobacter_insuavis_AXX_A__.RAST.CDS.4719
2. anaerobic glycerol 3 phosphate dehydrogenase (rxn08558_c0), EC 1.1.5.3, 1.1.99.5
   Glycerol-3-phosphate + 2-Demethylmenaquinone 8 → Glycerone-phosphate + 2-Demethylmenaquinol 8  (cytosol_0)
   Genes: Achromobacter_insuavis_AXX_A__.RAST.CDS.4719

superpathway of (Kdo)2-lipid A biosynthesis
1. D arabinose 5 phosphate aldose ketose isomerase (rxn01117_c0), EC 5.3.1.13
   D-Arabinose5-phosphate ⇌ D-Ribulose5-phosphate  (cytosol_0)
   Genes: Achromobacter_insuavis_AXX_A__.RAST.CDS.1742

(aminomethyl)phosphonate degradation
1. diphosphate phosphohydrolase (rxn00001_c0), EC 3.6.1.1
   H2O + PPi → 2 Phosphate + H+  (cytosol_0)
   Genes: Achromobacter_insuavis_AXX_A__.RAST.CDS.3819

Lipid A-core biosynthesis (E. coli K-12)
1. heptosyltransferase I (LPS core synthesis) (rxn08710_c0), EC 2.4.-.-
   3 H+ + kdo2-lipid a + ADP-L-glycero-D-manno-heptose ⇌ ADP + heptosyl-kdo2-lipidA  (cytosol_0)
   Genes: Achromobacter_insuavis_AXX_A__.RAST.CDS.1886
2. heptosyltransferase II (LPS core synthesis) (rxn08711_c0), EC 2.-.-.-
   ADP-L-glycero-D-manno-heptose + heptosyl-kdo2-lipidA ⇌ ADP + heptosyl-heptosyl-kdo2-lipidA  (cytosol_0)
   Genes: Achromobacter_insuavis_AXX_A__.RAST.CDS.451 or Achromobacter_insuavis_AXX_A__.RAST.CDS.3970

Polycyclic aromatic hydrocarbon degradation
1. 1 hydroxy 2 naphthoate NADH oxygen oxidoreductase 2 hydroxylating decarboxylating (rxn03906_c0), EC 1.14.13.1, 1.14.13.135
   NADH + O2 + 2 H+ + 1-Hydroxy-2-naphthoate → H2O + NAD + CO2 + 1,2-Naphthalenediol  (cytosol_0)
   Genes: Achromobacter_insuavis_AXX_A__.RAST.CDS.5560

spermine and spermidine degradation I
1. Spermidine acetyltransferase (rxn09264_c0), EC 2.3.1.57
   Acetyl-CoA + Spermidine → CoA + H+ + N1-Acetylspermidine  (cytosol_0)
   Genes: Achromobacter_insuavis_AXX_A__.RAST.CDS.4408

Inositol phosphate metabolism
1. 1D myo Inositol 1 phosphate phosphohydrolase (rxn00881_c0), EC 3.1.3.25
   H2O + Inositol 1-phosphate → Phosphate + L-Inositol  (cytosol_0)
   Genes: Achromobacter_insuavis_AXX_A__.RAST.CDS.324 or Achromobacter_insuavis_AXX_A__.RAST.CDS.2997
2. 1D myo Inositol 4 phosphate phosphohydrolase (rxn00882_c0), EC 3.1.3.25
   H2O + Inositol 4-phosphate → Phosphate + L-Inositol  (cytosol_0)
   Genes: Achromobacter_insuavis_AXX_A__.RAST.CDS.2997 or Achromobacter_insuavis_AXX_A__.RAST.CDS.324

Methane metabolism
1. D-Fructose-1,6-bisphosphate 1-phosphohydrolase (rxn00549_c0), EC 3.1.3.11
   H2O + D-fructose-1,6-bisphosphate → Phosphate + D-fructose-6-phosphate  (cytosol_0)
   Genes: Achromobacter_insuavis_AXX_A__.RAST.CDS.3839
2. D fructose 1 6 bisphosphate D glyceraldehyde 3 phosphate lyase glycerone phosphate forming (rxn00786_c0), EC 4.1.2.13
   D-fructose-1,6-bisphosphate ⇌ Glycerone-phosphate + Glyceraldehyde3-phosphate  (cytosol_0)
   Genes: Achromobacter_insuavis_AXX_A__.RAST.CDS.766

poly(ribitol phosphate) wall teichoic acid biosynthesis I (B. subtilis)
1. UDP N acetyl D mannosamine N acetyl beta D glucosaminyldiphosphoundecaprenol beta 1 4 N acetylmannosaminyltransferase (rxn03852_c0), EC 2.4.1.187
   UDP-N-acetyl-D-mannosamine + Undecaprenyl diphospho N-acetyl-glucosamine ⇌ UDP + N-Acetyl-beta-D-mannosaminyl-1,4-N-acetyl-D- glucosaminyldiphosphoundecaprenol  (cytosol_0)
   Genes: Achromobacter_insuavis_AXX_A__.RAST.CDS.2021

Cyanoamino acid metabolism
1. (5-Glutamyl)-peptide:amino-acid 5-glutamyltransferase (rxn02791_c0), EC 2.3.2.2
   L-Glutamate + L-3-Cyanoalanine ⇌ H2O + gamma-Glutamyl-beta-cyanoalanine  (cytosol_0)
   Genes: Achromobacter_insuavis_AXX_A__.RAST.CDS.3426 or Achromobacter_insuavis_AXX_A__.RAST.CDS.426 or Achromobacter_insuavis_AXX_A__.RAST.CDS.1342 or Achromobacter_insuavis_AXX_A__.RAST.CDS.3097 or Achromobacter_insuavis_AXX_A__.RAST.CDS.783 or Achromobacter_insuavis_AXX_A__.RAST.CDS.2943 or Achromobacter_insuavis_AXX_A__.RAST.CDS.4449

Phosphonate and phosphinate metabolism
1. (2-Aminoethyl)phosphonate:pyruvate aminotransferase (rxn02900_c0), EC 2.6.1.37
   Pyruvate + Ciliatine ⇌ L-Alanine + Phosphonoacetaldehyde  (cytosol_0)
   Genes: Achromobacter_insuavis_AXX_A__.RAST.CDS.3048
2. 2-Phosphonoacetaldehyde phosphonohydrolase (rxn00537_c0), EC 3.11.1.1
   H2O + Phosphonoacetaldehyde → Phosphate + H+ + Acetaldehyde  (cytosol_0)
   Genes: Achromobacter_insuavis_AXX_A__.RAST.CDS.3759

Butirosin and neomycin biosynthesis
1. FMNH2:NAD+ oxidoreductase (rxn03974_c0), EC 1.5.1.-, 1.5.1.29, 1.5.1.39
   NADH + FMN + 2 H+ → NAD + FMNH2  (cytosol_0)
   Genes: Achromobacter_insuavis_AXX_A__.RAST.CDS.2464

catechol degradation to beta-ketoadipate
1. 2,5-Dihydro-5-oxofuran-2-acetate lyase (decyclizing) (rxn02782_c0), EC 5.5.1.1
   Muconolactone ⇌ H+ + cis,cis-Muconate  (cytosol_0)
   Genes: Achromobacter_insuavis_AXX_A__.RAST.CDS.3301 or Achromobacter_insuavis_AXX_A__.RAST.CDS.5295
2. 5 oxo 2 5 dihydrofuran 2 acetate delta3 delat2 isomerase (rxn02971_c0), EC 5.3.3.4
   Muconolactone ⇌ 3-oxoadipate-enol-lactone  (cytosol_0)
   Genes: Achromobacter_insuavis_AXX_A__.RAST.CDS.1602

superpathway of phospholipid biosynthesis I (bacteria)
1. acyl CoA sn glycerol 3 phosphate 1 O acyltransferase (rxn10204_c0), EC 2.3.1.15
   Glycerol-3-phosphate + strcoa → CoA + 1-octadecanoyl-sn-glycerol 3-phosphate  (cytosol_0)
   Genes: unknown gene and Achromobacter_insuavis_AXX_A__.RAST.CDS.3517

Carbon fixation in photosynthetic organisms
1. Sedoheptulose 1,7-bisphosphate D-glyceraldehyde-3-phosphate-lyase (rxn01334_c0), EC 4.1.2.-, 4.1.2.13
   Sedoheptulose 1,7-bisphosphate ⇌ Glycerone-phosphate + D-Erythrose4-phosphate  (cytosol_0)
   Genes: Achromobacter_insuavis_AXX_A__.RAST.CDS.766
2. D Fructose 6 phosphate D glyceraldehyde 3 phosphate glycolaldehyde transferase (rxn00785_c0), EC 2.2.1.1
   D-fructose-6-phosphate + Glyceraldehyde3-phosphate ⇌ D-Xylulose5-phosphate + D-Erythrose4-phosphate  (cytosol_0)
   Genes: Achromobacter_insuavis_AXX_A__.RAST.CDS.816 or Achromobacter_insuavis_AXX_A__.RAST.CDS.164 or Achromobacter_insuavis_AXX_A__.RAST.CDS.165

Aminobenzoate degradation
1. Acylamide aminohydrolase (rxn03869_c0), EC 3.5.1.4
   H2O + Benzamide → NH3 + Benzoate  (cytosol_0)
   Genes: Achromobacter_insuavis_AXX_A__.RAST.CDS.421 or Achromobacter_insuavis_AXX_A__.RAST.CDS.1669 or Achromobacter_insuavis_AXX_A__.RAST.CDS.4626
2. 4-Nitrophenyl phosphate phosphohydrolase (rxn02166_c0), EC 3.1.3.1, 3.1.3.2, 3.1.3.41
   H2O + 4-Nitrophenyl phosphate → Phosphate + PNP  (cytosol_0)
   Genes: Achromobacter_insuavis_AXX_A__.RAST.CDS.4444

superoxide radicals degradation
1. Superoxide:superoxide oxidoreductase (rxn00206_c0), EC 1.15.1.1
   2 H+ + 2 O2- → O2 + H2O2  (cytosol_0)
   Genes: Achromobacter_insuavis_AXX_A__.RAST.CDS.1373 or Achromobacter_insuavis_AXX_A__.RAST.CDS.6089 or Achromobacter_insuavis_AXX_A__.RAST.CDS.5524

superpathway of chorismate metabolism
1. GTP 7,8-8,9-dihydrolase (rxn00299_c0), EC 3.5.4.16
   H2O + GTP → Formate + H+ + 7,8-Dihydroneopterin 3'-triphosphate  (cytosol_0)
   Genes: Achromobacter_insuavis_AXX_A__.RAST.CDS.5377 or Achromobacter_insuavis_AXX_A__.RAST.CDS.3769
2. 1,4-dihydroxy-2-naphthoate octaprenyltransferase (rxn08333_c0), EC 2.5.1.74
   Farnesylfarnesylgeraniol + 1-4-Dihydroxy-2-naphthoate → CO2 + 2-Demethylmenaquinol 8 + PPi  (cytosol_0)
   Genes: unknown gene

choline-O-sulfate degradation
1. Choline sulfate sulfohydrolase (rxn00756_c0), EC 3.1.6.6
   H2O + Choline sulfate → Sulfate + H+ + Choline  (cytosol_0)
   Genes: Achromobacter_insuavis_AXX_A__.RAST.CDS.5841

TCA cycle VII (acetate-producers)
1. FAD dependent malate dehydrogenase (rxn08900_c0), EC 1.1.5.4, 1.1.99.16
   L-Malate + Ubiquinone-8 → Oxaloacetate + Ubiquinol-8  (cytosol_0)
   Genes: Achromobacter_insuavis_AXX_A__.RAST.CDS.5085

Dioxin degradation
1. salicylate NADH oxygen oxidoreductase 1 hydroxylating decarboxylating (rxn00589_c0), EC 1.14.13.1
   NADH + O2 + 2 H+ + SALC → H2O + NAD + CO2 + Catechol  (cytosol_0)
   Genes: Achromobacter_insuavis_AXX_A__.RAST.CDS.5560

rubber biosynthesis
1. Farnesyl diphosphate Isopentenyl diphosphate farnesyl cistransferase (rxn03843_c0), EC 2.5.1.-
   Isopentenyldiphosphate + Farnesyldiphosphate → PPi + H+ + trans,trans,cis-Geranylgeranyl diphosphate  (cytosol_0)
   Genes: Achromobacter_insuavis_AXX_A__.RAST.CDS.4571

L-idonate degradation
1. L-Idonate:NADP oxidoreductase (rxn03954_c0), EC 1.1.1.128, 1.1.1.264
   NADP + L-Idonate ⇌ NADPH + H+ + 5-Dehydrogluconate  (cytosol_0)
   Genes: Achromobacter_insuavis_AXX_A__.RAST.CDS.2648
2. L-Idonate:NAD oxidoreductase (rxn03953_c0), EC 1.1.1.264, 1.1.1.366
   NAD + L-Idonate ⇌ NADH + H+ + 5-Dehydrogluconate  (cytosol_0)
   Genes: Achromobacter_insuavis_AXX_A__.RAST.CDS.2648

ATP biosynthesis
1. F1 ATPase (rxn10042_c0), EC 3.6.3.14, 7.1.2.2
   ADP [cytosol_0] + Phosphate [cytosol_0] + 4 H+ [extracellular_0] ⇌ H2O [cytosol_0] + ATP [cytosol_0] + 3 H+ [cytosol_0]
   Genes: Achromobacter_insuavis_AXX_A__.RAST.CDS.2532 and Achromobacter_insuavis_AXX_A__.RAST.CDS.2530 and Achromobacter_insuavis_AXX_A__.RAST.CDS.2529 and unknown genes and Achromobacter_insuavis_AXX_A__.RAST.CDS.2531 and unknown gene and Achromobacter_insuavis_AXX_A__.RAST.CDS.2525 and Achromobacter_insuavis_AXX_A__.RAST.CDS.2533

adenosylcobalamin biosynthesis II (aerobic)
1. S-adenosyl-L-methionine:uroporphyrinogen-III C-methyltransferase (rxn05005_c0), EC 2.1.1.107
   S-Adenosyl-L-methionine + UroporphyrinogenIII ⇌ S-Adenosyl-homocysteine + H+ + Precorrin 1  (cytosol_0)
   Genes: Achromobacter_insuavis_AXX_A__.RAST.CDS.838
2. S-adenosyl-L-methionine:precorrin-1 C-methyltransferase (rxn05006_c0), EC 2.1.1.107
   S-Adenosyl-L-methionine + Precorrin 1 ⇌ S-Adenosyl-homocysteine + Precorrin 2  (cytosol_0)
   Genes: Achromobacter_insuavis_AXX_A__.RAST.CDS.838

superpathway of methylglyoxal degradation
1. D-lactate dehydrogenase (rxn08783_c0), EC 1.1.-.-, 1.1.2.4, 1.1.5.-
   D-Lactate + Ubiquinone-8 → Pyruvate + Ubiquinol-8  (cytosol_0)
   Genes: Achromobacter_insuavis_AXX_A__.RAST.CDS.5839

aerobic respiration I (cytochrome c)
1. dihydronicotinamide adenine dinucleotide coenzyme Q reductase (rxn08975_c0), EC 1.6.5.2, 1.6.5.3, 1.6.5.9
   NADH + H+ + Ubiquinone-8 → NAD + Ubiquinol-8  (cytosol_0)
   Genes: Achromobacter_insuavis_AXX_A__.RAST.CDS.1280
2. fumarate reductase complex ie FRD involved in anaerobic respiration repressed in aerobic respiration (rxn09272_c0), EC 1.3.5.1, 1.3.99.1
   Succinate + Ubiquinone-8 ⇌ Fumarate + Ubiquinol-8  (cytosol_0)
   Genes: Achromobacter_insuavis_AXX_A__.RAST.CDS.3600 or (unknown gene and Achromobacter_insuavis_AXX_A__.RAST.CDS.3598 and unknown gene and Achromobacter_insuavis_AXX_A__.RAST.CDS.3599 and unknown genes or (Achromobacter_insuavis_AXX_A__.RAST.CDS.3600 and Achromobacter_insuavis_AXX_A__.RAST.CDS.3601)

ophiobolin F biosynthesis
1. geranylgeranyl diphosphate isopentenyl diphosphate transtransferase (rxn05287_c0), EC 2.5.1.81
   Isopentenyldiphosphate + Geranylgeranyl diphosphate → PPi + H+ + pendp  (cytosol_0)
   Genes: Achromobacter_insuavis_AXX_A__.RAST.CDS.1674

enterobacterial common antigen biosynthesis
1. UDP N acetyl D glucosamine undecaprenyl phosphate N acetyl D glucosamine phosphotransferase (rxn08040_c0), EC 2.7.8.33
   UDP-N-acetylglucosamine + Undecaprenylphosphate ⇌ UMP + Undecaprenyl diphospho N-acetyl-glucosamine  (cytosol_0)
   Genes: Achromobacter_insuavis_AXX_A__.RAST.CDS.1351

Selenocompound metabolism
1. ATP:selenide, water phosphotransferase (rxn02569_c0), EC 2.7.9.3
   H2O + ATP + Selenide ⇌ Phosphate + AMP + 2 H+ + Selenophosphate  (cytosol_0)
   Genes: Achromobacter_insuavis_AXX_A__.RAST.CDS.2491

long-chain fatty acid activation
1. acyl coenzyme A ligase (rxn09449_c0), EC 6.2.1.3
   ATP + CoA + ocdca → PPi + AMP + H+ + strcoa  (cytosol_0)
   Genes: Achromobacter_insuavis_AXX_A__.RAST.CDS.3152 or Achromobacter_insuavis_AXX_A__.RAST.CDS.5540 or Achromobacter_insuavis_AXX_A__.RAST.CDS.526 or Achromobacter_insuavis_AXX_A__.RAST.CDS.4359 or Achromobacter_insuavis_AXX_A__.RAST.CDS.116 or Achromobacter_insuavis_AXX_A__.RAST.CDS.5903 or Achromobacter_insuavis_AXX_A__.RAST.CDS.5237 or Achromobacter_insuavis_AXX_A__.RAST.CDS.678 or Achromobacter_insuavis_AXX_A__.RAST.CDS.4344 or Achromobacter_insuavis_AXX_A__.RAST.CDS.15 or Achromobacter_insuavis_AXX_A__.RAST.CDS.3069 or Achromobacter_insuavis_AXX_A__.RAST.CDS.3808 or Achromobacter_insuavis_AXX_A__.RAST.CDS.2228 or Achromobacter_insuavis_AXX_A__.RAST.CDS.1793 or Achromobacter_insuavis_AXX_A__.RAST.CDS.263 or Achromobacter_insuavis_AXX_A__.RAST.CDS.2996 or Achromobacter_insuavis_AXX_A__.RAST.CDS.1631
2. acyl coenzyme A ligase (rxn05736_c0), EC 6.2.1.3
   ATP + CoA + Myristic acid → PPi + AMP + H+ + Myristoyl-CoA  (cytosol_0)
   Genes: Achromobacter_insuavis_AXX_A__.RAST.CDS.15 or Achromobacter_insuavis_AXX_A__.RAST.CDS.3069 or Achromobacter_insuavis_AXX_A__.RAST.CDS.3808 or Achromobacter_insuavis_AXX_A__.RAST.CDS.2228 or Achromobacter_insuavis_AXX_A__.RAST.CDS.1793 or Achromobacter_insuavis_AXX_A__.RAST.CDS.2996 or Achromobacter_insuavis_AXX_A__.RAST.CDS.263 or Achromobacter_insuavis_AXX_A__.RAST.CDS.1631 or Achromobacter_insuavis_AXX_A__.RAST.CDS.3152 or Achromobacter_insuavis_AXX_A__.RAST.CDS.526 or Achromobacter_insuavis_AXX_A__.RAST.CDS.5540 or Achromobacter_insuavis_AXX_A__.RAST.CDS.116 or Achromobacter_insuavis_AXX_A__.RAST.CDS.4359 or Achromobacter_insuavis_AXX_A__.RAST.CDS.5903 or Achromobacter_insuavis_AXX_A__.RAST.CDS.5237 or Achromobacter_insuavis_AXX_A__.RAST.CDS.678 or Achromobacter_insuavis_AXX_A__.RAST.CDS.4344

L-valine degradation I
1. isobutyryl CoA dehydrogenase (rxn01924_c0), EC 1.3.8.-
   FADH2 + Methacrylyl-CoA → FAD + H+ + Isobutyryl-CoA  (cytosol_0)
   Genes: Achromobacter_insuavis_AXX_A__.RAST.CDS.4598 or (Achromobacter_insuavis_AXX_A__.RAST.CDS.3072 or Achromobacter_insuavis_AXX_A__.RAST.CDS.5758 or Achromobacter_insuavis_AXX_A__.RAST.CDS.4857)

Carbon fixation pathways in prokaryotes
1. Succinate:(acceptor) oxidoreductase (rxn00288_c0), EC 1.3.99.1
   Fumarate + FADH2 → FAD + Succinate + H+  (cytosol_0)
   Genes: Achromobacter_insuavis_AXX_A__.RAST.CDS.3598 or Achromobacter_insuavis_AXX_A__.RAST.CDS.3599 or (unknown gene and Achromobacter_insuavis_AXX_A__.RAST.CDS.3601 and Achromobacter_insuavis_AXX_A__.RAST.CDS.3600)

superpathway of cytosolic glycolysis (plants), pyruvate dehydrogenase and TCA cycle
1. 2 Oxoglutarate dehydrogenase complex (rxn08094_c0), EC 1.2.1.M9, 1.2.4.2, 1.8.1.4
   NAD + CoA + 2-Oxoglutarate ⇌ NADH + CO2 + Succinyl-CoA  (cytosol_0)
   Genes: Achromobacter_insuavis_AXX_A__.RAST.CDS.3615 or Achromobacter_insuavis_AXX_A__.RAST.CDS.3617 or Achromobacter_insuavis_AXX_A__.RAST.CDS.3616

Styrene degradation
1. AMID5 (rxn03839_c0), EC 3.5.1.4
   H2O + Acrylamide → NH3 + Acrylate  (cytosol_0)
   Genes: Achromobacter_insuavis_AXX_A__.RAST.CDS.421 or Achromobacter_insuavis_AXX_A__.RAST.CDS.1669 or Achromobacter_insuavis_AXX_A__.RAST.CDS.4626

arsenic detoxification (mammals)
1. arsenite transporter via uniport (rxn05507_c0)
   Arsenite [cytosol_0] ⇌ Arsenite [extracellular_0]
   Genes: Achromobacter_insuavis_AXX_A__.RAST.CDS.428

superpathway of histidine, purine, and pyrimidine biosynthesis
1. S dihydroorotate quinone oxidoreductase (rxn08335_c0), EC 1.3.3.1, 1.3.5.2
   S-Dihydroorotate + Ubiquinone-8 → Orotate + Ubiquinol-8  (cytosol_0)
   Genes: Achromobacter_insuavis_AXX_A__.RAST.CDS.3225

superpathway of purine nucleotides de novo biosynthesis II
1. glycinamide ribonucleotide transformylase (rxn04783_c0), EC 2.1.2.-
   ATP + Formate + GAR → ADP + Phosphate + H+ + N-Formyl-GAR  (cytosol_0)
   Genes: Achromobacter_insuavis_AXX_A__.RAST.CDS.1741

beta-alanine biosynthesis II
1. Propanoate:CoA ligase (AMP-forming) (rxn00674_c0), EC 6.2.1.1, 6.2.1.17
   ATP + CoA + Propionate ⇌ PPi + AMP + H+ + Propionyl-CoA  (cytosol_0)
   Genes: Achromobacter_insuavis_AXX_A__.RAST.CDS.3550